AGORA2 Helicobacter pylori GAM239Bi: genome-scale metabolic model of Helicobacter pylori GAM239Bi (version 2.01)
AGORA2 reconstructs the metabolism of human-associated microbes: drafts from KBase/ModelSEED refined with the DEMETER pipeline (Heinken et al. 2023, PMID 36658342).

The model has 1311 reactions, 1345 metabolites and 609 genes. Metabolites by compartment: cytoplasm 1119, extracellular 113, periplasm 113.
Reactions are grouped by the subsystem they have in other AGORA2 strains.

Subsystems (reactions, genes):
- Transport, periplasmatic: 218, 0
- Glycerophospholipid metabolism: 148, 32
- Exchange/demand reaction: 127, 105
- Fatty acid synthesis: 99, 6
- Nucleotide interconversion: 56, 27
- Cell wall biosynthesis: 36, 26
- Lipopolysaccharide biosynthesis: 31, 21
- Arginine and proline metabolism: 26, 32
- Folate metabolism: 25, 20
- Glycolysis/gluconeogenesis: 23, 23
- Xenobiotics metabolism: 23, 13
- Ubiquinone and other terpenoid-quinone biosynthesis: 19, 8
- Pentose phosphate pathway: 19, 15
- Peptide metabolism: 18, 2
- NAD metabolism: 16, 11
- Citric acid cycle: 15, 18
- Glycine, serine, alanine, and threonine metabolism: 15, 17
- Terpenoid backbone biosynthesis: 14, 10
- Valine, leucine, and isoleucine metabolism: 13, 7
- Methionine and cysteine metabolism: 13, 11
- Lysine metabolism: 12, 16
- Vitamin B6 metabolism: 12, 13
- Tryptophan metabolism: 12, 18
- Vitamin B2 metabolism: 12, 11
- Flavonoid, isoflavonoid, and polyphenol metabolism: 12, 7
- Pyrimidine catabolism: 11, 6
- Purine catabolism: 11, 7
- CoA synthesis: 11, 10
- Miscellaneous: 11, 24
- Pyruvate metabolism: 10, 20
- Vitamin B12 metabolism: 10, 1
- Pyrimidine synthesis: 10, 11
- Phenylalanine metabolism: 10, 12
- Fructose and mannose metabolism: 10, 12
- Fatty acid oxidation: 9, 7
- Aminosugar metabolism: 9, 11
- Alanine and aspartate metabolism: 9, 9
- Glutathione metabolism: 8, 5
- Propanoate metabolism: 8, 12
- Biotin metabolism: 8, 7
- Heme synthesis: 8, 8
- Glutamate metabolism: 7, 8
- Thiamine metabolism: 7, 10
- Respiration: 6, 6
- Tyrosine metabolism: 5, 7
- Beta-alanine metabolism: 5, 5
- Pentose and glucuronate interconversions: 5, 6
- Urea cycle: 5, 7
- Purine synthesis: 4, 4
- Nucleotide sugar metabolism: 4, 3
- Phenylpropanoid biosynthesis: 4, 2
- Drug metabolism: 4, 1
- Cholesterol metabolism: 4, 3
- O-glycan degradation: 4, 1
- Sulfur metabolism: 4, 5
- Vitamin A metabolism: 4, 6
- Unassigned: 4, 3
- Zeatin biosynthesis: 3, 3
- Aminobenzoate degradation: 3, 3
- Nucleotide salvage pathway: 3, 3
- N-glycan degradation: 3, 3
- Galactose metabolism: 3, 7
- Tetrahydrobiopterin metabolism: 3, 3
- Glyoxylate and dicarboxylate metabolism: 3, 2
- Histidine metabolism: 3, 4
- Inositol phosphate metabolism: 3, 4
- ROS detoxification: 3, 6
- Chlorocyclohexane and chlorobenzene degradation: 2, 1
- Atrazine degradation: 2, 2
- Squalene and cholesterol synthesis: 2, 3
- Methane metabolism: 2, 1
- Bile acid metabolism: 2, 0
- tRNA Charging: 2, 3
- Selenoamino acid metabolism: 2, 2
- Taurine and hypotaurine metabolism: 2, 4
- Histone phosphorylation: 2, 4
- Limonene and pinene degradation: 2, 2
- Others: 2, 2
- Ascorbate and aldarate metabolism: 1, 2
- Benzoate degradation: 1, 1
- Butanoate metabolism: 1, 2
- Carbon fixation pathways in prokaryotes: 1, 2
- Plant polysaccharide degradation: 1, 1
- Transport, extracellular: 1, 0
- C5-branched dibasic acid metabolism: 1, 2
- Geraniol degradation: 1, 2
- Sphingolipid metabolism: 1, 1
- Naphthalene degradation: 1, 1
- Cyanoamino acid metabolism: 1, 2
- Oxidative phosphorylation: 1, 1
- Isoquinoline alkaloid biosynthesis: 1, 1
- CoA catabolism: 1, 1
- Bile acid synthesis: 1, 3
- Reactions with no subsystem: 1, 0